Cardiolipin Biosynthesis CL(i-12:0/a-13:0/a-13:0/i-21:0)[rac] (SMP0356543)

Organism: Homo sapiens
Category: Metabolite Pathway / Metabolic

Summary
Cardiolipin (CL) is an important component of the inner mitochondrial membrane where it constitutes about 20% of the total lipid composition. It is essential for the optimal function of numerous enzymes that are involved in mitochondrial energy metabolism (Wikipedia). Cardiolipin biosynthesis occurs mainly in the mitochondria, but there also exists an alternative synthesis route for CDP-diacylglycerol that takes place in the endoplasmic reticulum. This second route may supplement this pathway. All membrane-localized enzymes are coloured dark green in the image. First, dihydroxyacetone phosphate (or glycerone phosphate) from glycolysis is used by the cytosolic enzyme glycerol-3-phosphate dehydrogenase [NAD(+)] to synthesize sn-glycerol 3-phosphate. Second, the mitochondrial outer membrane enzyme glycerol-3-phosphate acyltransferase esterifies an acyl-group to the sn-1 position of sn-glycerol 3-phosphate to form 1-acyl-sn-glycerol 3-phosphate (lysophosphatidic acid or LPA). Third, the enzyme 1-acyl-sn-glycerol-3-phosphate acyltransferase converts LPA into phosphatidic acid (PA or 1,2-diacyl-sn-glycerol 3-phosphate) by esterifying an acyl-group to the sn-2 position of the glycerol backbone. PA is then transferred to the inner mitochondrial membrane to continue cardiolipin synthesis. Fourth, magnesium-dependent phosphatidate cytidylyltransferase catalyzes the conversion of PA into CDP-diacylglycerol. Fifth, CDP-diacylglycerol--glycerol-3-phosphate 3-phosphatidyltransferase synthesizes phosphatidylglycerophosphate (PGP). Sixth, phosphatidylglycerophosphatase and protein-tyrosine phosphatase dephosphorylates PGP to form phosphatidylglycerol (PG). Last, cardiolipin synthase catalyzes the synthesis of cardiolipin by transferring a phosphatidyl group from a second CDP-diacylglycerol to PG. It requires a divalent metal cation cofactor.

Proteins
Glycerol-3-phosphate dehydrogenase [NAD(+)], cytoplasmic (GPD1, P21695); 1-Acyl-sn-glycerol-3-phosphate acyltransferase epsilon (AGPAT5, Q9NUQ2); Phosphatidate cytidylyltransferase 2 (CDS2, O95674); CDP-diacylglycerol--glycerol-3-phosphate 3-phosphatidyltransferase, mitochondrial (PGS1, Q32NB8); Phosphatidylglycerophosphatase and protein-tyrosine phosphatase 1 (PTPMT1, Q8WUK0); Cardiolipin synthase (CRLS1, Q9UJA2); Glycerol-3-phosphate acyltransferase

Genes in the diagram
GPAM

Metabolites
Anteisotridecanoyl-CoA; CDP-DG(a-13:0/i-21:0); CDP-DG(i-12:0/a-13:0); Coenzyme A; Cytidine monophosphate; Cytidine triphosphate; Dihydroxyacetone phosphate; Glycerol 3-phosphate; Hydrogen Ion; Isododecanoyl-CoA; LysoPA(i-12:0/0:0); NAD; NADH; PA(i-12:0/a-13:0); PG(16:0/16:0); PGP(i-12:0/a-13:0); Phosphate; Pyrophosphate; Water

Reactions among these elements
1. Dihydroxyacetone phosphate + NADH => Glycerol 3-phosphate + NAD; catalyst: Glycerol-3-phosphate dehydrogenase [NAD(+)], cytoplasmic (GPD1)
2. Isododecanoyl-CoA + Glycerol 3-phosphate => Coenzyme A + LysoPA(i-12:0/0:0); catalyst: Glycerol-3-phosphate acyltransferase (GPAM)
3. LysoPA(i-12:0/0:0) + Anteisotridecanoyl-CoA => PA(i-12:0/a-13:0) + Coenzyme A; catalyst: 1-Acyl-sn-glycerol-3-phosphate acyltransferase epsilon (AGPAT5)
4. Cytidine triphosphate + PA(i-12:0/a-13:0) => Pyrophosphate + CDP-DG(i-12:0/a-13:0); catalyst: Phosphatidate cytidylyltransferase 2 (CDS2)
5. CDP-DG(i-12:0/a-13:0) + Glycerol 3-phosphate => PGP(i-12:0/a-13:0) + Cytidine monophosphate; catalyst: CDP-diacylglycerol--glycerol-3-phosphate 3-phosphatidyltransferase, mitochondrial (PGS1)

References
PMID 16678169, PMID 21173190, PMID 22409430, PMID 16460752, PMID 24549054, PMID 7772607, PMID 14702039, PMID 17974005